One subsystem of SGB_006 (petemeng/metagenomics-best-practices), a genome-scale metabolic model of an organism or community that the file does not name: 3 reactions and 1 gene.

- H+ + Carboxyphosphonoenolpyruvate <-> CO2 + (Hydroxyphosphinyl)pyruvate in the cytosol. 1-Carboxyvinyl carboxyphosphonate phosphorylmutase (decarboxylating) (EC 2.7.8.23), encoded by SGB_006__k141_29784_2. KEGG R05165; MetaNetX MNXR109366.
- Carboxyphosphonopyruvate <-> 2 H+ + CO2 + (Hydroxyphosphinyl)pyruvate in the cytosol. carboxyphosphonopyruvate carboxy-lyase (EC 2.7.8.23), encoded by SGB_006__k141_29784_2. KEGG R08869; MetaNetX MNXR112361.
- 3 H+ + Carboxyphosphonoenolpyruvate <-> Carboxyphosphonopyruvate in the cytosol. 1-carboxyvinyl carboxyphosphonate phosphorylmutase (EC 2.7.8.23), encoded by SGB_006__k141_29784_2. KEGG R08868; MetaNetX MNXR112360.

Subsystem: phosphinothricin tripeptide biosynthesis